Vitamin B2 metabolism in Enterococcus cecorum DSM 20682 = ATCC 43198
Subsystem of AGORA 1.03 Enterococcus cecorum DSM 20682 = ATCC 43198, a genome-scale metabolic model of Enterococcus cecorum DSM 20682 = ATCC 43198. It holds 7 reactions and 7 genes.

reaction | equation | compartment | EC | gene rule | PMID
Ferroxidase | 4 Fe2+ + 4 H+ + O2 -> 4 Fe3+ + 2 H2O | cytosol | 1.16.3.1 | g.29600.CDS.744 | -
flavin reductase (NAD) | H+ + NADH + Riboflavin -> NAD+ + Reduced riboflavin | cytosol | 1.5.1.36, 1.5.1.41 | g.29600.CDS.491 | -
GTP diphosphokinase | ATP + GTP -> AMP + Guanosine 3-diphosphate 5-triphosphate + H+ | cytosol | 2.7.6.5 | g.29600.CDS.47 or g.29600.CDS.1976 | -
5-Nucleotidase (dTMP) | H2O + NMN -> phosphate + N-Ribosylnicotinamide | cytosol | 3.1.3.35, 3.1.3.5, 3.1.3.89 | g.29600.CDS.270 | -
Riboflavin Kinase | ATP + Riboflavin -> ADP + FMN + H+ | cytosol | 2.7.1.26 | 1121864.3.peg.1367 | -
FMN Adenylyltransferase | ATP + FMN + H+ -> FAD + Diphosphate | cytosol | 2.7.7.2 | 1121864.3.peg.1367 | -
FMN reductase | FMN + H+ + NADH -> Reduced FMN + NAD+ | cytosol | 1.5.1.-, 1.5.1.36, 1.5.1.39 | g.29600.CDS.2067 | -

Genes: g.29600.CDS.744, g.29600.CDS.491, 1121864.3.peg.1367, g.29600.CDS.2067, g.29600.CDS.47, g.29600.CDS.1976, g.29600.CDS.270